iJDZ836_nc12v7 (ModelSEED/ModelSEEDDatabase): superpathway of pyrimidine deoxyribonucleotides de novo biosynthesis (E. coli)
Organism: Neurospora crassa OR74A
10 reactions and 5 genes.

1. CDPREDUCT-RXN (CDPREDUCT-RXN-R2L), EC 1.17.4.1
   CDP + a reduced thioredoxin => dCDP + an oxidized thioredoxin + H2O  (cytosol)
   Genes: NCU07887 and un-24 [NCU03539]

2. DCDPKIN-RXN (DCDPKIN-RXN-L2R), EC 2.7.4.6
   dCDP + ATP => dCTP + ADP  (cytosol)
   Genes: ndk-1 [NCU04202]

3. DCTP-DEAM-RXN (DCTP-DEAM-RXN-L2R), EC 3.5.4.13
   dCTP + H2O => ammonia + dUTP  (cytosol)

4. DUTP-PYROP-RXN (DUTP-PYROP-RXN-L2R), EC 3.6.1.23
   dUTP + H2O => dUMP + diphosphate + H+  (cytosol)
   Genes: NCU10893

5. UDPREDUCT-RXN (UDPREDUCT-RXN-R2L), EC 1.17.4.1
   UDP + a reduced thioredoxin => dUDP + an oxidized thioredoxin + H2O  (cytosol)
   Genes: NCU07887 and un-24 [NCU03539]

6. DUDPKIN-RXN (DUDPKIN-RXN-L2R), EC 2.7.4.6
   dUDP + ATP => dUTP + ADP  (cytosol)
   Genes: ndk-1 [NCU04202]

7. DTMPKI-RXN (DTMPKI-RXN-L2R), EC 2.7.4.9
   ATP + dTMP => ADP + dTDP  (cytosol)
   Genes: NCU07773

8. DTDPKIN-RXN (DTDPKIN-RXN-L2R), EC 2.7.4.6
   dTDP + ATP => dTTP + ADP  (cytosol)
   Genes: ndk-1 [NCU04202]

9. RXN0-722 (RXN0-722-L2R), EC 1.17.4.-
   UDP + a reduced glutaredoxin => dUDP + an oxidized glutaredoxin + H2O  (cytosol)

10. RIBONUCLEOSIDE-DIP-REDUCTII-RXN (RIBONUCLEOSIDE-DIP-REDUCTII-RXN-R2L), EC 1.17.4.-
   CDP + a reduced glutaredoxin => dCDP + an oxidized glutaredoxin + H2O  (cytosol)

Genes: NCU07887, un-24, ndk-1, NCU10893, NCU07773